AGORA2 Streptococcus anginosus ERR2221320: genome-scale metabolic model of Streptococcus anginosus ERR2221320 (version 2.01)
AGORA2 reconstructs the metabolism of human-associated microbes: drafts from KBase/ModelSEED refined with the DEMETER pipeline (Heinken et al. 2023, PMID 36658342).

The model has 889 reactions, 814 metabolites and 521 genes. Metabolites by compartment: cytosol 714, extracellular space 100.

Subsystems (reactions, genes):
- Exchange/demand reaction: 114, 111
- Transport, extracellular: 111, 90
- Glycerophospholipid metabolism: 107, 13
- Fatty acid synthesis: 77, 4
- Nucleotide interconversion: 52, 25
- Cell wall biosynthesis: 47, 21
- Glycolysis/gluconeogenesis: 30, 31
- Pyrimidine synthesis: 23, 17
- Peptide metabolism: 18, 2
- Methionine and cysteine metabolism: 16, 15
- Starch and sucrose metabolism: 16, 8
- Pyruvate metabolism: 15, 20
- Aminosugar metabolism: 14, 15
- Pentose phosphate pathway: 14, 12
- Ubiquinone and other terpenoid-quinone biosynthesis: 13, 0
- Valine, leucine, and isoleucine metabolism: 11, 6
- Citric acid cycle: 11, 7
- Purine synthesis: 11, 10
- Pyrimidine catabolism: 11, 6
- NAD metabolism: 11, 10
- Galactose metabolism: 10, 12
- Phenylalanine metabolism: 10, 9
- Folate metabolism: 10, 7
- Purine catabolism: 8, 8
- Fatty acid oxidation: 8, 4
- CoA synthesis: 8, 8
- Glycine, serine, alanine, and threonine metabolism: 8, 7
- Vitamin B12 metabolism: 6, 1
- Arginine and proline metabolism: 5, 5
- Butanoate metabolism: 5, 9
- Alanine and aspartate metabolism: 5, 5
- Squalene and cholesterol synthesis: 5, 5
- Vitamin B2 metabolism: 5, 5
- Tryptophan metabolism: 4, 2
- Lysine metabolism: 4, 3
- Nucleotide salvage pathway: 4, 4
- Glutathione metabolism: 4, 4
- Cholesterol metabolism: 4, 2
- Glutamate metabolism: 4, 4
- Vitamin B6 metabolism: 3, 2
- Reactions with no subsystem: 3, 7
- Fructose and mannose metabolism: 3, 3
- Terpenoid backbone biosynthesis: 3, 0
- Inositol phosphate metabolism: 3, 1
- Propanoate metabolism: 3, 4
- Tyrosine metabolism: 3, 4
- Unassigned: 3, 4
- Benzoate degradation: 2, 3
- Tetrahydrobiopterin metabolism: 2, 1
- Nucleotide sugar metabolism: 2, 2
- Urea cycle: 2, 1
- Lipopolysaccharide biosynthesis: 2, 2
- ROS detoxification: 2, 3
- Thiamine metabolism: 2, 2
- Pentose and glucuronate interconversions: 1, 1
- Ascorbate and aldarate metabolism: 1, 1
- Biotin metabolism: 1, 3
- Heme synthesis: 1, 1
- tRNA Charging: 1, 1
- Miscellaneous: 1, 0
- Glyoxylate and dicarboxylate metabolism: 1, 1
- Oxidative phosphorylation: 1, 2
- Lipoate metabolism: 1, 1
- Others: 1, 2
- Sulfur metabolism: 1, 2
- Bile acid synthesis: 1, 0